One subsystem of Acetobacterium woodii DSM 1030 (klamt-lab/tkivui-metabolic-modeling), a genome-scale metabolic model of Acetobacterium woodii DSM 1030: 14 reactions.
The model file names no subsystems; reactions are grouped by the subsystem or pathway that their identifiers have in BiGG, VMH, KEGG or MetaCyc, so a group may be only a fragment of its pathway.

- D-Glycerate 2-phosphate ⇌ H2O + Phosphoenolpyruvate in the cytosol. Enolase (EC 4.2.1.11), no gene assigned. Rhea 10166, 10165; KEGG R00658; MetaNetX MNXR97932.
- ADP C10H12N5O10P2 + Phosphoenolpyruvate + H+ → ATP C10H12N5O13P3 + Pyruvate in the cytosol. Pyruvate kinase (EC 2.7.1.40), no gene assigned. Rhea 18160, 18159; KEGG R00200; MetaNetX MNXR103371.
- ATP C10H12N5O13P3 + H2O + Pyruvate → AMP + 3 H+ + Phosphoenolpyruvate + Phosphate in the cytosol. Phosphoenolpyruvate synthase (EC 2.7.9.2), no gene assigned. Rhea 11364, 11367; KEGG R00199; MetaNetX MNXR103140.
- Pyruvate + NADH + H+ ⇌ L-Lactate + NAD+ in the cytosol. L-lactate dehydrogenase (EC 1.1.1.27), no gene assigned.
- ATP C10H12N5O13P3 + D-Glucose → ADP C10H12N5O10P2 + D-Glucose 6-phosphate + H+ in the cytosol. Hexokinase (D-glucose:ATP) (EC 2.7.1.1, 2.7.1.2), no gene assigned. Rhea 17827, 17828; KEGG R00299; MetaNetX MNXR100612.
- D-Glucose 6-phosphate ⇌ D-Fructose 6-phosphate in the cytosol. Glucose-6-phosphate isomerase (EC 5.3.1.9), no gene assigned. MetaNetX MNXR102535.
- ATP C10H12N5O13P3 + D-Fructose 6-phosphate → ADP C10H12N5O10P2 + D-Fructose 1,6-bisphosphate + H+ in the cytosol. Phosphofructokinase (EC 2.7.1.11), no gene assigned. Rhea 16111, 16109; MetaNetX MNXR102507.
- D-Fructose 1,6-bisphosphate ⇌ Dihydroxyacetone phosphate + Glyceraldehyde 3-phosphate in the cytosol. Fructose-bisphosphate aldolase (EC 4.1.2.13), no gene assigned. Rhea 14729, 14732; KEGG R01068; MetaNetX MNXR99459.
- Dihydroxyacetone phosphate ⇌ Glyceraldehyde 3-phosphate in the cytosol. Triose-phosphate isomerase (EC 5.3.1.1), no gene assigned. Rhea 18587, 18588; KEGG R01015; MetaNetX MNXR104918.
- Glyceraldehyde 3-phosphate + NAD+ + Phosphate ⇌ 3-Phospho-D-glyceroyl phosphate + H+ + NADH in the cytosol. Glyceraldehyde-3-phosphate dehydrogenase (EC 1.2.1.12, 1.2.1.59), no gene assigned. Rhea 10303, 10300; KEGG R01061; MetaNetX MNXR100040.
- 3-Phospho-D-glycerate + ATP C10H12N5O13P3 ⇌ 3-Phospho-D-glyceroyl phosphate + ADP C10H12N5O10P2 in the cytosol. Phosphoglycerate kinase (EC 2.7.2.3), no gene assigned. Rhea 14801, 14804; KEGG R01512; MetaNetX MNXR102538.
- D-Fructose 1,6-bisphosphate + H2O → D-Fructose 6-phosphate + Phosphate in the cytosol. Fructose-bisphosphatase (EC 3.1.3.11), no gene assigned. Rhea 11067, 11065; MetaNetX MNXR99465.
- Glucose-1-phosphate ⇌ D-Glucose 6-phosphate in the cytosol. alpha-D-Glucose 1-phosphate 1,6-phosphomutase (EC 5.4.2.2, 5.4.2.5), no gene assigned.
- D-Glycerate 2-phosphate ⇌ 3-Phospho-D-glycerate in the cytosol. Phosphoglycerate mutase (EC 5.4.2.1, 5.4.2.11, 5.4.2.12), no gene assigned. Rhea 15902, 15903; KEGG R01518; MetaNetX MNXR102547.

Subsystem: Glycolysis / Gluconeogenesis